target_model_Cluster16_nrps (kaist-sbml/gem): Metabolism of xenobiotics by cytochrome P450
Organism: an organism or community that the file does not name
29 reactions and 10 genes.

- H+ + Chloride + S-(1,2-Dichlorovinyl)glutathione <=> Reduced glutathione + trichloroethene in the cytoplasm. trichloroethene:glutathione S-(1,2-dichlorovinyl)transferase, encoded by XNR_RS07385 or XNR_RS26330 or XNR_RS23985 or XNR_RS27410 or XNR_RS21335 or XNR_RS24540 or XNR_RS27710.
- naphthalene 1,2-oxide + Reduced glutathione <=> (1R)-Glutathionyl-(2R)-hydroxy-1,2-dihydronaphthalene in the cytoplasm. (1R)-glutathionyl-(2R)-hydroxy-1,2-dihydronaphthalene glutathione-lyase (epoxide-forming), encoded by XNR_RS07385 or XNR_RS26330 or XNR_RS23985 or XNR_RS27410 or XNR_RS21335 or XNR_RS24540 or XNR_RS27710.
- naphthalene 1,2-oxide + Reduced glutathione <=> (1S)-Hydroxy-(2S)-glutathionyl-1,2-dihydronaphthalene in the cytoplasm. (1S)-hydroxy-(2S)-glutathionyl-1,2-dihydronaphthalene glutathione-lyase (epoxide-forming), encoded by XNR_RS07385 or XNR_RS26330 or XNR_RS23985 or XNR_RS27410 or XNR_RS21335 or XNR_RS24540 or XNR_RS27710.
- 8,9-dihydro-8-(S-glutathionyl)-9-hydroxyaflatoxin B1 <=> aflatoxin B1 exo-8,9-epoxide + Reduced glutathione in the cytoplasm. glutathione-S-transferase, encoded by XNR_RS07385 or XNR_RS26330 or XNR_RS23985 or XNR_RS27410 or XNR_RS21335 or XNR_RS24540 or XNR_RS27710.
- H2O + aflatoxin B1 exo-8,9-epoxide <=> aflatoxin B1 8,9-dihydrodiol in the cytoplasm. epoxide hydrolase, encoded by XNR_RS05460.
- 1-Nitronaphthalene-7,8-oxide + Reduced glutathione <=> 1-Nitro-7-hydroxy-8-glutathionyl-7,8-dihydronaphthalene in the cytoplasm. 1-nitro-7-hydroxy-8-glutathionyl-7,8-dihydronaphthalene glutathione-lyase (epoxide-forming), encoded by XNR_RS07385 or XNR_RS26330 or XNR_RS23985 or XNR_RS27410 or XNR_RS21335 or XNR_RS24540 or XNR_RS27710.
- 1-Nitronaphthalene-5,6-oxide + Reduced glutathione <=> 1-Nitro-5-glutathionyl-6-hydroxy-5,6-dihydronaphthalene in the cytoplasm. 1-nitro-5-glutathionyl-6-hydroxy-5,6-dihydronaphthalene glutathione-lyase (epoxide-forming), encoded by XNR_RS07385 or XNR_RS26330 or XNR_RS23985 or XNR_RS27410 or XNR_RS21335 or XNR_RS24540 or XNR_RS27710.
- 1-Nitronaphthalene-5,6-oxide + Reduced glutathione <=> 1-Nitro-5-hydroxy-6-glutathionyl-5,6-dihydronaphthalene in the cytoplasm. 1-nitro-5-hydroxy-6-glutathionyl-5,6-dihydronaphthalene glutathione-lyase (epoxide-forming), encoded by XNR_RS07385 or XNR_RS26330 or XNR_RS23985 or XNR_RS27410 or XNR_RS21335 or XNR_RS24540 or XNR_RS27710.
- Reduced glutathione + 1-Nitronaphthalene-7,8-oxide <=> 1-Nitro-7-glutathionyl-8-hydroxy-7,8-dihydronaphthalene in the cytoplasm. 1-nitro-7-glutathionyl-8-hydroxy-7,8-dihydronaphthalene glutathione-lyase (epoxide-forming), encoded by XNR_RS07385 or XNR_RS26330 or XNR_RS23985 or XNR_RS27410 or XNR_RS21335 or XNR_RS24540 or XNR_RS27710.
- bromide + S-(Formylmethyl)glutathione + H+ <=> Reduced glutathione + 2-Bromoacetaldehyde in the cytoplasm. 2-bromoacetaldehyde:glutathione S-(formylmethyl)transferase, encoded by XNR_RS07385 or XNR_RS26330 or XNR_RS23985 or XNR_RS27410 or XNR_RS21335 or XNR_RS24540 or XNR_RS27710.
- 7,8-dihydro-7-hydroxy-8S-glutathionylbenzo[a]pyrene + H2O <=> Reduced glutathione + Benzo[a]pyrene-7,8-diol in the cytoplasm. 7,8-dihydro-7-hydroxy-8-S-glutathionyl-benzo[a]pyrene hydrolase, encoded by XNR_RS07385 or XNR_RS26330 or XNR_RS23985 or XNR_RS27410 or XNR_RS21335 or XNR_RS24540 or XNR_RS27710.
- H2O + Benzo[a]pyrene-7,8-oxide <=> Benzo[a]pyrene-7,8-diol in the cytoplasm. benzo[a]pyrene-7,8-oxide hydrolase, encoded by XNR_RS05460.
- Reduced glutathione + (1R,2S)-naphthalene 1,2-oxide <=> (1R)-Hydroxy-(2R)-glutathionyl-1,2-dihydronaphthalene in the cytoplasm. (1R)-hydroxy-(2R)-glutathionyl-1,2-dihydronaphthalene glutathione-lyase (epoxide-forming), encoded by XNR_RS07385 or XNR_RS26330 or XNR_RS23985 or XNR_RS27410 or XNR_RS21335 or XNR_RS24540 or XNR_RS27710.
- Reduced glutathione + Bromobenzene-2,3-oxide <=> 2,3-Dihydro-2-S-glutathionyl-3-hydroxy bromobenzene in the cytoplasm. 2,3-dihydro-2-S-glutathionyl-3-hydroxy bromobenzene glutathione-lyase (epoxide-forming), encoded by XNR_RS07385 or XNR_RS26330 or XNR_RS23985 or XNR_RS27410 or XNR_RS21335 or XNR_RS24540 or XNR_RS27710.
- H+ + Chloride + 2-(S-Glutathionyl)acetyl chloride <=> 1,1-Dichloroethylene epoxide + Reduced glutathione in the cytoplasm. 1,1-dichloroethylene-epoxide:glutathione S-(chloroepoxyethyl)transferase [2-(S-glutathionyl)acetyl-chloride-forming], encoded by XNR_RS07385 or XNR_RS26330 or XNR_RS23985 or XNR_RS27410 or XNR_RS21335 or XNR_RS24540 or XNR_RS27710.
- S-(2-Chloroacetyl)glutathione + Chloride + H+ <=> Reduced glutathione + Chloroacetyl chloride in the cytoplasm. chloroacetyl-chloride:glutathione S-chloroacetyltransferase, encoded by XNR_RS07385 or XNR_RS26330 or XNR_RS23985 or XNR_RS27410 or XNR_RS21335 or XNR_RS24540 or XNR_RS27710.
- 2,2-Dichloroacetaldehyde + Reduced glutathione <=> S-(2,2-Dichloro-1-hydroxy)ethyl glutathione in the cytoplasm. S-(2,2-dichloro-1-hydroxy)ethyl-glutathione 2,2-dichloroacetaldehyde-lyase (glutathione-forming), encoded by XNR_RS07385 or XNR_RS26330 or XNR_RS23985 or XNR_RS27410 or XNR_RS21335 or XNR_RS24540 or XNR_RS27710.
- H+ + 2-(S-Glutathionyl)acetyl glutathione + Chloride <=> 2-(S-Glutathionyl)acetyl chloride + Reduced glutathione in the cytoplasm. 2-(S-glutathionyl)acetyl-chloride:glutathione 2-(S-glutathionyl)acetyltransferase, encoded by XNR_RS07385 or XNR_RS26330 or XNR_RS23985 or XNR_RS27410 or XNR_RS21335 or XNR_RS24540 or XNR_RS27710.
- 2 bromide + Glutathione episulfonium ion + H+ <=> 1,2-dibromoethane + Reduced glutathione in the cytoplasm. 1,2-dibromoethane:glutathione ethylenetransferase (episulfonium-forming), encoded by XNR_RS07385 or XNR_RS26330 or XNR_RS23985 or XNR_RS27410 or XNR_RS21335 or XNR_RS24540 or XNR_RS27710.
- Bromobenzene-3,4-oxide + Reduced glutathione <=> 3,4-Dihydro-3-hydroxy-4-S-glutathionyl bromobenzene in the cytoplasm. 3,4-dihydro-3-hydroxy-4-S-glutathionyl bromobenzene glutathione-lyase (epoxide-forming), encoded by XNR_RS07385 or XNR_RS26330 or XNR_RS23985 or XNR_RS27410 or XNR_RS21335 or XNR_RS24540 or XNR_RS27710.
- Benzo[a]pyrene-4,5-oxide + Reduced glutathione <=> 4,5-Dihydro-4-hydroxy-5-S-glutathionyl-benzo[a]pyrene in the cytoplasm. 4,5-dihydro-4-hydroxy-5-S-glutathionyl-benzo[a]pyrene glutathione-lyase (epoxide-forming), encoded by XNR_RS07385 or XNR_RS26330 or XNR_RS23985 or XNR_RS27410 or XNR_RS21335 or XNR_RS24540 or XNR_RS27710.
- Bromobenzene-3,4-oxide + H2O <=> Bromobenzene-3,4-dihydrodiol in the cytoplasm. bromobenzene-3,4-oxide hydrolase, encoded by XNR_RS05460.
- 7,12-Dimethylbenz[a]anthracene 5,6-oxide + H2O <=> trans-5,6-Dihydro-5,6-dihydroxy-7,12-dimethylbenz[a]anthracene in the cytoplasm. microsomal epoxide hydrolase, encoded by XNR_RS05460.
- 2,2,2-trichloroethanol + H2O + NAD+ <=> NADH + H+ + chloral hydrate in the cytoplasm. trichloroethanol:NAD+ oxidoreductase, encoded by XNR_RS12315 or XNR_RS28890.
- H2O + 1-Nitronaphthalene-5,6-oxide <=> 1-Nitro-5,6-dihydroxy-dihydronaphthalene in the cytoplasm. 1-nitronaphthalene-5,6-oxide hydrolase, encoded by XNR_RS05460.
- H2O + Bromobenzene-2,3-oxide <=> Bromobenzene-2,3-dihydrodiol in the cytoplasm. bromobenzene-2,3-oxide hydrolase, encoded by XNR_RS05460.
- H2O + 1a,11b-Dihydro-4,9-dimethylbenz[a]anthra[3,4-b]oxirene <=> trans-3,4-Dihydro-3,4-dihydroxy-7,12-dimethylbenz[a]anthracene in the cytoplasm. microsomal epoxide hydrolase, encoded by XNR_RS05460.
- H2O + (1R,2S)-naphthalene 1,2-oxide <=> 1,2-dihydronaphthalene-1,2-diol in the cytoplasm. (1R,2S)-naphthalene 1,2-oxide hydrolase, encoded by XNR_RS05460.
- H2O + naphthalene 1,2-oxide <=> 1,2-dihydronaphthalene-1,2-diol in the cytoplasm. (1S,2R)-naphthalene 1,2-oxide hydrolase, encoded by XNR_RS05460.

Genes: XNR_RS07385, XNR_RS26330, XNR_RS23985, XNR_RS27410, XNR_RS21335, XNR_RS24540, XNR_RS27710, XNR_RS05460, XNR_RS12315, XNR_RS28890